211110.3 (emmamglass/PATHGENN): Pentose and glucuronate interconversions
Organism: Streptococcus agalactiae NEM316
12 reactions and 12 genes.
The model file names no subsystems; reactions are grouped by the subsystem or pathway that their identifiers have in BiGG, VMH, KEGG or MetaCyc, so a group may be only a fragment of its pathway.
The model names genes by KEGG entries, such as sag:SAG0406. These are probably homologs, not this organism's own genes.

- UTP + Glucose-1-phosphate ⇌ UDP-glucose + PPi in the cytosol. GALU (EC 2.7.7.9), encoded by sag:SAG0406.
- L-ribulose-5-phosphate ⇌ L-Xylulose 5-phosphate in the cytosol. Ribulose Phosphate 3 Epimerase (EC 5.-.-.-, 5.1.3.1, 5.1.3.22), encoded by sag:SAG1811.
- L-Lyxulose + ATP ⇌ L-Xylulose 5-phosphate + ADP + H+ in the cytosol. ATP:L-xylulose 5-phosphotransferase (EC 2.7.1.53), encoded by sag:SAG1803.
- beta-D-Xylose + NADP ⇌ D-Xylonolactone + NADPH + H+ in the cytosol. D-xylose:NADP+ 1-oxidoreductase (EC 1.1.1.179), encoded by pta:HPL003_12505 or ppy:PPE_00921.
- galacturonate ⇌ D-Tagaturonate in the cytosol. D-Galacturonate aldose-ketose-isomerase (EC 5.3.1.12), encoded by san:gbs0674.
- Glucuronide + H2O ⇌ Alcohol + beta-D-Glucuronic acid in the cytosol. beta-D-glucuronoside glucuronosohydrolase (EC 3.2.1.31), encoded by san:gbs0671.
- beta-D-Glucuronic acid ⇌ D-Fructuronate in the cytosol. D-glucuronate aldose-ketose-isomerase (EC 5.3.1.12), encoded by san:gbs0674.
- L-ribulose-5-phosphate ⇌ D-Xylulose5-phosphate in the cytosol. L-ribulose-5-phosphate 4-epimerase (EC 5.1.3.4), encoded by sag:SAG1810.
- D-Mannonate → H2O + 2-keto-3-deoxygluconate in the cytosol. D-mannonate hydro-lyase (EC 4.2.1.8), encoded by san:gbs0675.
- NAD + 2-keto-3-deoxygluconate ⇌ 2,5-Diketo-3-deoxy-D-gluconate + NADH + H+ in the cytosol. 2-Dehydro-3-deoxy-D-gluconate:NAD+ 5-oxidoreductase (EC 1.1.1.125, 1.1.1.127), encoded by sde:Sde_1283 or ssif:AL483_12155.
- 3-Dehydro-L-gulonate + ATP ⇌ ADP + H+ + 3-keto-L-gulonate-6-phosphate in the cytosol. ATP:3-dehydro-L-gulonate 6-phosphotransferase (EC 2.7.1.53), encoded by sag:SAG1803.
- 3-keto-L-gulonate-6-phosphate + H+ → CO2 + L-Xylulose 5-phosphate in the cytosol. 3-dehydro-L-gulonate-6-phosphate carboxy-lyase (EC 4.1.1.85), encoded by sag:SAG1812.